Path2Models BMID000000141118: genome-scale metabolic model of Rhodoferax ferrireducens (strain DSM 15236 / ATCC BAA-621 / T118)
Generated automatically from KEGG and MetaCyc with the SuBliMinaL Toolbox for the Path2Models project (PMID 24180668). The file also holds 2039 placeholder transport steps without genes, one for each metabolite, which are not listed.

The model has 2128 reactions, 4013 metabolites and 1815 genes. Metabolites by compartment: intracellular 1990, extracellular 1990, biomass 33.
The model assigns no subsystems; reactions are grouped by the KEGG pathway of their KEGG reaction, so a group may be only a fragment of its pathway. Arrows are two-way because the pipeline did not curate directions.

Subsystems (reactions, genes):
- Reactions with no subsystem: 773, 644
- Purine metabolism: 87, 116
- Pyrimidine metabolism: 64, 77
- Arginine and proline metabolism: 57, 96
- Pyruvate metabolism: 47, 114
- Fatty acid biosynthesis: 45, 35
- Glycolysis / Gluconeogenesis: 42, 96
- Glyoxylate and dicarboxylate metabolism: 37, 87
- Cysteine and methionine metabolism: 37, 45
- Glycine, serine and threonine metabolism: 36, 65
- Valine, leucine and isoleucine degradation: 36, 77
- Carbon fixation pathways in prokaryotes: 36, 122
- Fatty acid degradation: 35, 91
- Porphyrin and chlorophyll metabolism: 35, 51
- Amino sugar and nucleotide sugar metabolism: 34, 42
- Butanoate metabolism: 34, 93
- Alanine, aspartate and glutamate metabolism: 34, 65
- Ubiquinone and other terpenoid-quinone biosynthesis: 31, 25
- Phenylalanine, tyrosine and tryptophan biosynthesis: 31, 43
- Glycerophospholipid metabolism: 29, 39
- Benzoate degradation: 28, 77
- Folate biosynthesis: 28, 24
- Methane metabolism: 27, 78
- Pentose phosphate pathway: 27, 50
- Propanoate metabolism: 27, 55
- Aminoacyl-tRNA biosynthesis: 27, 53
- Citrate cycle (TCA cycle): 26, 62
- Nitrogen metabolism: 26, 41
- Aminobenzoate degradation: 25, 41
- Fatty acid elongation: 25, 62
- One carbon pool by folate: 25, 25
- Starch and sucrose metabolism: 24, 27
- Valine, leucine and isoleucine biosynthesis: 24, 27
- Carbon fixation in photosynthetic organisms: 23, 45
- Phenylalanine metabolism: 21, 42
- Vitamin B6 metabolism: 21, 15
- Pantothenate and CoA biosynthesis: 20, 34
- Nicotinate and nicotinamide metabolism: 20, 23
- Glutathione metabolism: 19, 33
- Terpenoid backbone biosynthesis: 19, 28
- Tyrosine metabolism: 18, 17
- Lysine biosynthesis: 18, 34
- Histidine metabolism: 18, 33
- Lipopolysaccharide biosynthesis: 18, 27
- Fructose and mannose metabolism: 16, 28
- Biosynthesis of unsaturated fatty acids: 16, 30
- Lysine degradation: 16, 60
- Tryptophan metabolism: 15, 47
- Peptidoglycan biosynthesis: 15, 20
- Biotin metabolism: 15, 21
- Geraniol degradation: 14, 23
- beta-Alanine metabolism: 14, 33
- Galactose metabolism: 13, 20
- Riboflavin metabolism: 13, 21
- Sulfur metabolism: 12, 17
- Cyanoamino acid metabolism: 12, 20
- Selenocompound metabolism: 12, 19
- alpha-Linolenic acid metabolism: 11, 29
- Thiamine metabolism: 11, 16
- Glycerolipid metabolism: 10, 17
- Inositol phosphate metabolism: 9, 9
- Dioxin degradation: 9, 14
- Chlorocyclohexane and chlorobenzene degradation: 9, 8
- Ascorbate and aldarate metabolism: 8, 14
- Styrene degradation: 8, 7
- Chloroalkane and chloroalkene degradation: 8, 11
- Streptomycin biosynthesis: 8, 13
- Xylene degradation: 7, 13
- Ether lipid metabolism: 7, 4
- D-Glutamine and D-glutamate metabolism: 6, 27
- C5-Branched dibasic acid metabolism: 6, 14
- Phosphonate and phosphinate metabolism: 6, 9
- Naphthalene degradation: 6, 3
- Lipoic acid metabolism: 6, 3
- Limonene and pinene degradation: 6, 14
- Steroid degradation: 6, 0
- Taurine and hypotaurine metabolism: 5, 14
- Tropane, piperidine and pyridine alkaloid biosynthesis: 5, 8
- Polycyclic aromatic hydrocarbon degradation: 5, 11
- Toluene degradation: 5, 15
- Pentose and glucuronate interconversions: 4, 11
- Synthesis and degradation of ketone bodies: 4, 17
- Bisphenol degradation: 4, 2
- Polyketide sugar unit biosynthesis: 4, 9
- Arachidonic acid metabolism: 4, 4
- Nitrotoluene degradation: 4, 6
- Carotenoid biosynthesis: 4, 3
- Sesquiterpenoid and triterpenoid biosynthesis: 4, 2
- Glucosinolate biosynthesis: 3, 3
- Penicillin and cephalosporin biosynthesis: 3, 4
- D-Arginine and D-ornithine metabolism: 3, 2
- D-Alanine metabolism: 3, 6
- Butirosin and neomycin biosynthesis: 3, 11
- Retinol metabolism: 3, 4
- Phenylpropanoid biosynthesis: 3, 4
- Steroid biosynthesis: 3, 2
- Atrazine degradation: 2, 9
- Novobiocin biosynthesis: 2, 6
- Isoquinoline alkaloid biosynthesis: 2, 5
- Caprolactam degradation: 2, 10
- Fluorobenzoate degradation: 2, 2
- Ethylbenzene degradation: 2, 5
- Primary bile acid biosynthesis: 2, 2
- Linoleic acid metabolism: 2, 2
- Sphingolipid metabolism: 2, 1
- Benzoxazinoid biosynthesis: 1, 4
- Biosynthesis of vancomycin group antibiotics: 1, 2
- Tetracycline biosynthesis: 1, 5
- Aflatoxin biosynthesis: 1, 5
- Biosynthesis of type II polyketide products: 1, 8
- Zeatin biosynthesis: 1, 1
- Stilbenoid, diarylheptanoid and gingerol biosynthesis: 1, 2
- Biosynthesis of ansamycins: 1, 1
- Insect hormone biosynthesis: 1, 0
- Drug metabolism - other enzymes: 1, 1
- Biosynthesis of siderophore group nonribosomal peptides: 1, 0

Biomass reaction BIOMASS_REACTION: glycine + L-tyrosine zwitterion + L-aspartate(1-) + L-lysinium(1+) + L-threonine zwitterion + L-isoleucine zwitterion + L-leucine zwitterion + L-valine zwitterion + L-argininium(1+) + L-asparagine zwitterion + glutamate(1-) + L-glutamine zwitterion + L-proline + L-histidine zwitterion + L-alanine zwitterion + L-serine + L-cysteine zwitterion + L-methionine zwitterion + L-phenylalanine + L-tryptophan zwitterion + AMP + GMP(3-) + CMP + UMP(2-) + dAMP + dGMP(2-) + dCMP(2-) + dTMP + glycogen + ATP => ADP + phosphate + biomass